Pathway: Fatty acid biosynthesis - Chlamydia trachomatis E/SotonE8
KEGG pathway ctrs00061
Organism: Chlamydia trachomatis E/SotonE8 (Prokaryotes > Bacteria > Chlamydiota > Chlamydia)
Projected from a reference pathway through KEGG orthologs, so not all of it need apply to this organism.
Class: Metabolism > Lipid metabolism

Fatty acid biosynthesis, elongation (module M00083, complete in this genome)
1) Acetyl-[acyl-carrier protein] + Malonyl-[acyl-carrier protein] => Acetoacetyl-[acp]. Acetyl-[acyl-carrier protein] + Malonyl-[acyl-carrier protein] <=> Acetoacetyl-[acp] + CO2 + Acyl-carrier protein (R04355, EC 2.3.1.179). Catalysed by 3-oxoacyl-[acyl-carrier-protein] synthase II: SOTONE8_00829.
2) Acetoacetyl-[acp] <=> (3R)-3-Hydroxybutanoyl-[acyl-carrier protein]. (3R)-3-Hydroxybutanoyl-[acyl-carrier protein] + NADP+ <=> Acetoacetyl-[acp] + NADPH + H+ (R04533, EC 1.1.1.100). Catalysed by 3-oxoacyl-[acyl-carrier protein] reductase: SOTONE8_00251.
3) (3R)-3-Hydroxybutanoyl-[acyl-carrier protein] <=> But-2-enoyl-[acyl-carrier protein]. (3R)-3-Hydroxybutanoyl-[acyl-carrier protein] <=> But-2-enoyl-[acyl-carrier protein] + H2O (R04428, EC 4.2.1.59). Catalysed by 3-hydroxyacyl-[acyl-carrier-protein] dehydratase: SOTONE8_00569.
4) But-2-enoyl-[acyl-carrier protein] <=> Butyryl-[acp]. Butyryl-[acp] + NAD+ <=> But-2-enoyl-[acyl-carrier protein] + NADH + H+ (R04429, EC 1.3.1.9). Catalysed by enoyl-[acyl-carrier protein] reductase I: SOTONE8_00106. Alternatively: Butyryl-[acp] + NADP+ <=> But-2-enoyl-[acyl-carrier protein] + NADPH + H+ (R04430, EC 1.3.1.10). Catalysed by enoyl-[acyl-carrier protein] reductase I: SOTONE8_00106.
5) Butyryl-[acp] + Malonyl-[acyl-carrier protein] => 3-Oxohexanoyl-[acp]. Butyryl-[acp] + Malonyl-[acyl-carrier protein] <=> 3-Oxohexanoyl-[acp] + CO2 + Acyl-carrier protein (R04952, EC 2.3.1.179). Catalysed by 3-oxoacyl-[acyl-carrier-protein] synthase II: SOTONE8_00829.
6) 3-Oxohexanoyl-[acp] <=> (3R)-3-Hydroxyhexanoyl-[acyl-carrier protein]. (3R)-3-Hydroxyhexanoyl-[acyl-carrier protein] + NADP+ <=> 3-Oxohexanoyl-[acp] + NADPH + H+ (R04953, EC 1.1.1.100). Catalysed by 3-oxoacyl-[acyl-carrier protein] reductase: SOTONE8_00251.
7) (3R)-3-Hydroxyhexanoyl-[acyl-carrier protein] <=> trans-Hex-2-enoyl-[acp]. (3R)-3-Hydroxyhexanoyl-[acyl-carrier protein] <=> trans-Hex-2-enoyl-[acp] + H2O (R04954, EC 4.2.1.59). Catalysed by 3-hydroxyacyl-[acyl-carrier-protein] dehydratase: SOTONE8_00569.
8) trans-Hex-2-enoyl-[acp] <=> Hexanoyl-[acp]. Hexanoyl-[acp] + NAD+ <=> trans-Hex-2-enoyl-[acp] + NADH + H+ (R04955, EC 1.3.1.9). Catalysed by enoyl-[acyl-carrier protein] reductase I: SOTONE8_00106. Alternatively: Hexanoyl-[acp] + NADP+ <=> trans-Hex-2-enoyl-[acp] + NADPH + H+ (R04956, EC 1.3.1.10). Catalysed by enoyl-[acyl-carrier protein] reductase I: SOTONE8_00106.
9) Hexanoyl-[acp] + Malonyl-[acyl-carrier protein] => 3-Oxooctanoyl-[acp]. Hexanoyl-[acp] + Malonyl-[acyl-carrier protein] <=> 3-Oxooctanoyl-[acp] + CO2 + Acyl-carrier protein (R04957, EC 2.3.1.179). Catalysed by 3-oxoacyl-[acyl-carrier-protein] synthase II: SOTONE8_00829.
10) 3-Oxooctanoyl-[acp] <=> (3R)-3-Hydroxyoctanoyl-[acyl-carrier protein]. (3R)-3-Hydroxyoctanoyl-[acyl-carrier protein] + NADP+ <=> 3-Oxooctanoyl-[acp] + NADPH + H+ (R04536, EC 1.1.1.100). Catalysed by 3-oxoacyl-[acyl-carrier protein] reductase: SOTONE8_00251.
11) (3R)-3-Hydroxyoctanoyl-[acyl-carrier protein] <=> trans-Oct-2-enoyl-[acp]. (3R)-3-Hydroxyoctanoyl-[acyl-carrier protein] <=> trans-Oct-2-enoyl-[acp] + H2O (R04537, EC 4.2.1.59). Catalysed by 3-hydroxyacyl-[acyl-carrier-protein] dehydratase: SOTONE8_00569.
12) trans-Oct-2-enoyl-[acp] <=> Octanoyl-[acp]. Octanoyl-[acp] + NAD+ <=> trans-Oct-2-enoyl-[acp] + NADH + H+ (R04958, EC 1.3.1.9). Catalysed by enoyl-[acyl-carrier protein] reductase I: SOTONE8_00106. Alternatively: Octanoyl-[acp] + NADP+ <=> trans-Oct-2-enoyl-[acp] + NADPH + H+ (R04959, EC 1.3.1.10). Catalysed by enoyl-[acyl-carrier protein] reductase I: SOTONE8_00106.
13) Octanoyl-[acp] + Malonyl-[acyl-carrier protein] => 3-Oxodecanoyl-[acp]. Octanoyl-[acp] + Malonyl-[acyl-carrier protein] <=> 3-Oxodecanoyl-[acp] + CO2 + Acyl-carrier protein (R04960, EC 2.3.1.179). Catalysed by 3-oxoacyl-[acyl-carrier-protein] synthase II: SOTONE8_00829.
14) 3-Oxodecanoyl-[acp] <=> (3R)-3-Hydroxydecanoyl-[acyl-carrier protein]. (3R)-3-Hydroxydecanoyl-[acyl-carrier protein] + NADP+ <=> 3-Oxodecanoyl-[acp] + NADPH (R04534, EC 1.1.1.100). Catalysed by 3-oxoacyl-[acyl-carrier protein] reductase: SOTONE8_00251.
15) (3R)-3-Hydroxydecanoyl-[acyl-carrier protein] <=> trans-Dec-2-enoyl-[acp]. (3R)-3-Hydroxydecanoyl-[acyl-carrier protein] <=> trans-Dec-2-enoyl-[acp] + H2O (R04535, EC 4.2.1.59). Catalysed by 3-hydroxyacyl-[acyl-carrier-protein] dehydratase: SOTONE8_00569.
16) trans-Dec-2-enoyl-[acp] <=> Decanoyl-[acp]. Decanoyl-[acp] + NAD+ <=> trans-Dec-2-enoyl-[acp] + NADH + H+ (R04961, EC 1.3.1.9). Catalysed by enoyl-[acyl-carrier protein] reductase I: SOTONE8_00106. Alternatively: Decanoyl-[acp] + NADP+ <=> trans-Dec-2-enoyl-[acp] + NADPH + H+ (R04962, EC 1.3.1.10). Catalysed by enoyl-[acyl-carrier protein] reductase I: SOTONE8_00106.
17) Decanoyl-[acp] + Malonyl-[acyl-carrier protein] => 3-Oxododecanoyl-[acp]. Decanoyl-[acp] + Malonyl-[acyl-carrier protein] <=> 3-Oxododecanoyl-[acp] + CO2 + Acyl-carrier protein (R04963, EC 2.3.1.179). Catalysed by 3-oxoacyl-[acyl-carrier-protein] synthase II: SOTONE8_00829.
18) 3-Oxododecanoyl-[acp] <=> (3R)-3-Hydroxydodecanoyl-[acyl-carrier protein]. (3R)-3-Hydroxydodecanoyl-[acyl-carrier protein] + NADP+ <=> 3-Oxododecanoyl-[acp] + NADPH + H+ (R04964, EC 1.1.1.100). Catalysed by 3-oxoacyl-[acyl-carrier protein] reductase: SOTONE8_00251.
19) (3R)-3-Hydroxydodecanoyl-[acyl-carrier protein] <=> trans-Dodec-2-enoyl-[acp]. (3R)-3-Hydroxydodecanoyl-[acyl-carrier protein] <=> trans-Dodec-2-enoyl-[acp] + H2O (R04965, EC 4.2.1.59). Catalysed by 3-hydroxyacyl-[acyl-carrier-protein] dehydratase: SOTONE8_00569.
20) trans-Dodec-2-enoyl-[acp] <=> Dodecanoyl-[acyl-carrier protein]. Dodecanoyl-[acyl-carrier protein] + NAD+ <=> trans-Dodec-2-enoyl-[acp] + NADH + H+ (R04724, EC 1.3.1.9). Catalysed by enoyl-[acyl-carrier protein] reductase I: SOTONE8_00106. Alternatively: Dodecanoyl-[acyl-carrier protein] + NADP+ <=> trans-Dodec-2-enoyl-[acp] + NADPH + H+ (R04725, EC 1.3.1.10). Catalysed by enoyl-[acyl-carrier protein] reductase I: SOTONE8_00106.
21) Dodecanoyl-[acyl-carrier protein] + Malonyl-[acyl-carrier protein] => 3-Oxotetradecanoyl-[acp]. Dodecanoyl-[acyl-carrier protein] + Malonyl-[acyl-carrier protein] <=> 3-Oxotetradecanoyl-[acp] + CO2 + Acyl-carrier protein (R04726, EC 2.3.1.179). Catalysed by 3-oxoacyl-[acyl-carrier-protein] synthase II: SOTONE8_00829.
22) 3-Oxotetradecanoyl-[acp] <=> (3R)-3-Hydroxytetradecanoyl-[acyl-carrier protein]. (3R)-3-Hydroxytetradecanoyl-[acyl-carrier protein] + NADP+ <=> 3-Oxotetradecanoyl-[acp] + NADPH + H+ (R04566, EC 1.1.1.100). Catalysed by 3-oxoacyl-[acyl-carrier protein] reductase: SOTONE8_00251.
23) (3R)-3-Hydroxytetradecanoyl-[acyl-carrier protein] <=> trans-Tetradec-2-enoyl-[acp]. (3R)-3-Hydroxytetradecanoyl-[acyl-carrier protein] <=> trans-Tetradec-2-enoyl-[acp] + H2O (R04568, EC 4.2.1.59). Catalysed by 3-hydroxyacyl-[acyl-carrier-protein] dehydratase: SOTONE8_00569.
24) trans-Tetradec-2-enoyl-[acp] <=> Tetradecanoyl-[acp]. Tetradecanoyl-[acp] + NAD+ <=> trans-Tetradec-2-enoyl-[acp] + NADH + H+ (R04966, EC 1.3.1.9). Catalysed by enoyl-[acyl-carrier protein] reductase I: SOTONE8_00106. Alternatively: Tetradecanoyl-[acp] + NADP+ <=> trans-Tetradec-2-enoyl-[acp] + NADPH + H+ (R04967, EC 1.3.1.10). Catalysed by enoyl-[acyl-carrier protein] reductase I: SOTONE8_00106.
25) Tetradecanoyl-[acp] + Malonyl-[acyl-carrier protein] => 3-Oxohexadecanoyl-[acp]. Tetradecanoyl-[acp] + Malonyl-[acyl-carrier protein] <=> 3-Oxohexadecanoyl-[acp] + CO2 + Acyl-carrier protein (R04968, EC 2.3.1.179). Catalysed by 3-oxoacyl-[acyl-carrier-protein] synthase II: SOTONE8_00829.
26) 3-Oxohexadecanoyl-[acp] <=> (3R)-3-Hydroxypalmitoyl-[acyl-carrier protein]. (3R)-3-Hydroxypalmitoyl-[acyl-carrier protein] + NADP+ <=> 3-Oxohexadecanoyl-[acp] + NADPH + H+ (R04543, EC 1.1.1.100). Catalysed by 3-oxoacyl-[acyl-carrier protein] reductase: SOTONE8_00251.
27) (3R)-3-Hydroxypalmitoyl-[acyl-carrier protein] <=> trans-Hexadec-2-enoyl-[acp]. (3R)-3-Hydroxypalmitoyl-[acyl-carrier protein] <=> trans-Hexadec-2-enoyl-[acp] + H2O (R04544, EC 4.2.1.59). Catalysed by 3-hydroxyacyl-[acyl-carrier-protein] dehydratase: SOTONE8_00569.
28) trans-Hexadec-2-enoyl-[acp] <=> Hexadecanoyl-[acp]. Hexadecanoyl-[acp] + NAD+ <=> trans-Hexadec-2-enoyl-[acp] + NADH + H+ (R04969, EC 1.3.1.9). Catalysed by enoyl-[acyl-carrier protein] reductase I: SOTONE8_00106. Alternatively: Hexadecanoyl-[acp] + NADP+ <=> trans-Hexadec-2-enoyl-[acp] + NADPH + H+ (R04970, EC 1.3.1.10). Catalysed by enoyl-[acyl-carrier protein] reductase I: SOTONE8_00106.

Fatty acid biosynthesis, initiation (module M00082, complete in this genome)
1) Acetyl-CoA <=> Malonyl-CoA. ATP + Acetyl-CoA + HCO3- <=> ADP + Orthophosphate + Malonyl-CoA (R00742, EC 6.4.1.2). Catalysed by acetyl-CoA carboxylase, biotin carboxylase subunit: SOTONE8_00126; acetyl-CoA carboxylase carboxyl transferase subunit alpha: SOTONE8_00279; acetyl-CoA carboxylase carboxyl transferase subunit beta: SOTONE8_00307; acetyl-CoA carboxylase biotin carboxyl carrier protein: SOTONE8_00125.
2) Malonyl-CoA => Malonyl-[acyl-carrier protein]. Malonyl-CoA + Acyl-carrier protein <=> CoA + Malonyl-[acyl-carrier protein] (R01626, EC 2.3.1.39). Catalysed by [acyl-carrier-protein] S-malonyltransferase: SOTONE8_00252.
3) From the substrate of step 1: Acetyl-CoA => Acetyl-[acyl-carrier protein]. Reaction R01624. No gene is listed for this step.
4) Acetyl-[acyl-carrier protein] + Malonyl-[acyl-carrier protein] => Acetoacetyl-[acp]. Reaction R04355 (SOTONE8_00829), as in step 1 of module M00083.
Alternative to steps 3-4: Acetyl-CoA + Malonyl-[acyl-carrier protein] => Acetoacetyl-[acp]. Acetyl-CoA + Malonyl-[acyl-carrier protein] <=> Acetoacetyl-[acp] + CoA + CO2 (R10707, EC 2.3.1.180). Catalysed by 3-oxoacyl-[acyl-carrier-protein] synthase III: SOTONE8_00253.

Further reactions
Acyl-[acyl-carrier protein] + Malonyl-[acyl-carrier protein] => 3-Oxoacyl-[acyl-carrier protein]. Acyl-[acyl-carrier protein] + Malonyl-[acyl-carrier protein] <=> 3-Oxoacyl-[acyl-carrier protein] + CO2 + Acyl-carrier protein (R02768, EC 2.3.1.179). Catalysed by 3-oxoacyl-[acyl-carrier-protein] synthase II: SOTONE8_00829.
3-Oxoacyl-[acyl-carrier protein] <=> (3R)-3-Hydroxyacyl-[acyl-carrier protein]. (3R)-3-Hydroxyacyl-[acyl-carrier protein] + NADP+ <=> 3-Oxoacyl-[acyl-carrier protein] + NADPH + H+ (R02767, EC 1.1.1.100). Catalysed by 3-oxoacyl-[acyl-carrier protein] reductase: SOTONE8_00251.
(3R)-3-Hydroxyacyl-[acyl-carrier protein] <=> trans-2,3-Dehydroacyl-[acyl-carrier protein]. (3R)-3-Hydroxyacyl-[acyl-carrier protein] <=> trans-2,3-Dehydroacyl-[acyl-carrier protein] + H2O (R10208, EC 4.2.1.59). Catalysed by 3-hydroxyacyl-[acyl-carrier-protein] dehydratase: SOTONE8_00569.
trans-2,3-Dehydroacyl-[acyl-carrier protein] <=> Acyl-[acyl-carrier protein]. Acyl-[acyl-carrier protein] + NAD+ <=> trans-2,3-Dehydroacyl-[acyl-carrier protein] + NADH + H+ (R01403, EC 1.3.1.9). Catalysed by enoyl-[acyl-carrier protein] reductase I: SOTONE8_00106.
trans-2,3-Dehydroacyl-[acyl-carrier protein] <=> Acyl-[acyl-carrier protein]. Acyl-[acyl-carrier protein] + NADP+ <=> trans-2,3-Dehydroacyl-[acyl-carrier protein] + NADPH + H+ (R01404, EC 1.3.1.10). Catalysed by enoyl-[acyl-carrier protein] reductase I: SOTONE8_00106.
Hexadecanoyl-[acp] + Malonyl-[acyl-carrier protein] => 3-Oxostearoyl-[acp]. Hexadecanoyl-[acp] + Malonyl-[acyl-carrier protein] <=> 3-Oxostearoyl-[acp] + Acyl-carrier protein + CO2 (R07762, EC 2.3.1.179). Catalysed by 3-oxoacyl-[acyl-carrier-protein] synthase II: SOTONE8_00829.
3-Oxostearoyl-[acp] <=> (3R)-3-Hydroxyoctadecanoyl-[acyl-carrier protein]. 3-Oxostearoyl-[acp] + NADPH + H+ <=> (3R)-3-Hydroxyoctadecanoyl-[acyl-carrier protein] + NADP+ (R07763, EC 1.1.1.100). Catalysed by 3-oxoacyl-[acyl-carrier protein] reductase: SOTONE8_00251.
(3R)-3-Hydroxyoctadecanoyl-[acyl-carrier protein] <=> (2E)-Octadecenoyl-[acp]. (3R)-3-Hydroxyoctadecanoyl-[acyl-carrier protein] <=> (2E)-Octadecenoyl-[acp] + H2O (R07764, EC 2.3.1.-, 4.2.1.-). Catalysed by 3-hydroxyacyl-[acyl-carrier-protein] dehydratase: SOTONE8_00569.
(2E)-Octadecenoyl-[acp] <=> Octadecanoyl-[acyl-carrier protein]. (2E)-Octadecenoyl-[acp] + NADH + H+ <=> Octadecanoyl-[acyl-carrier protein] + NAD+ (R07765, EC 1.3.1.9). Catalysed by enoyl-[acyl-carrier protein] reductase I: SOTONE8_00106.

Other genes on the map
SOTONE8_00250: acyl carrier protein [K02078]

Modules complete in this genome
Fatty acid biosynthesis, initiation (M00082)
Fatty acid biosynthesis, elongation (M00083)
